One subsystem of NT5075 (franciscozorrilla/melanie_screen_GEMs), a genome-scale metabolic model of an organism or community that the file does not name: 14 reactions and 5 genes.
The model file names no subsystems; reactions are grouped by the subsystem or pathway that their identifiers have in BiGG, VMH, KEGG or MetaCyc, so a group may be only a fragment of its pathway.

1. Fatty acid biosynthesis (n-C10:0)
   Acetoacetyl-ACP + 11 H+ + 3 Malonyl-[acyl-carrier protein] + 8 NADPH -> 3 Acyl carrier protein + 3 CO2 + Decanoyl-ACP (n-C10:0ACP) + 4 H2O + 8 NADP+  (cytosol)
   Genes: NC_012778_1_535

2. Fatty acid biosynthesis (n-C12:0)
   Decanoyl-ACP (n-C10:0ACP) + 3 H+ + Malonyl-[acyl-carrier protein] + 2 NADPH -> Acyl carrier protein + CO2 + Dodecanoyl-ACP (n-C12:0ACP) + H2O + 2 NADP+  (cytosol)
   Genes: NC_012778_1_535

3. Fatty acid biosynthesis (n-C14:0)
   Dodecanoyl-ACP (n-C12:0ACP) + 3 H+ + Malonyl-[acyl-carrier protein] + 2 NADPH -> Acyl carrier protein + CO2 + H2O + Myristoyl-ACP (n-C14:0ACP) + 2 NADP+  (cytosol)
   Genes: NC_012778_1_535

4. Fatty acid biosynthesis (n-C16:0)
   3 H+ + Malonyl-[acyl-carrier protein] + Myristoyl-ACP (n-C14:0ACP) + 2 NADPH -> Acyl carrier protein + CO2 + H2O + 2 NADP+ + Palmitoyl-ACP (n-C16:0ACP)  (cytosol)
   Genes: NC_012778_1_535

5. Fatty acid biosynthesis (n-C18:0)
   3 H+ + Malonyl-[acyl-carrier protein] + 2 NADPH + Palmitoyl-ACP (n-C16:0ACP) -> Acyl carrier protein + CO2 + H2O + 2 NADP+ + Octadecanoyl-ACP (n-C18:0ACP)  (cytosol)
   Genes: NC_012778_1_535

6. Fatty acid biosynthesis (n-C20:0)
   3 H+ + Malonyl-[acyl-carrier protein] + 2 NADPH + Octadecanoyl-ACP (n-C18:0ACP) -> Acyl carrier protein + CO2 + H2O + 2 NADP+ + Eicosanoyl-ACP (n-C20:0)  (cytosol)
   Genes: NC_012778_1_535

7. Fatty acid biosynthesis (n-C18:1)
   2 H+ + Malonyl-[acyl-carrier protein] + NADPH + Palmitoyl-ACP (n-C16:0ACP) -> Acyl carrier protein + CO2 + H2O + NADP+ + Cis-octadec-11-enoyl-[acyl-carrier protein] (n-C18:1)  (cytosol)
   Genes: NC_012778_1_535

8. KAS HP2
   2 H+ + Malonyl-[acyl-carrier protein] + NADPH + Palmitoyl-ACP (n-C16:0ACP) -> (R)-3-Hydroxyoctadecanoyl-[acyl-carrier protein] + Acyl carrier protein + CO2 + NADP+  (cytosol)
   Genes: NC_012778_1_535

9. Fatty acid biosynthesis (n-C16:1)
   2 H+ + Malonyl-[acyl-carrier protein] + Myristoyl-ACP (n-C14:0ACP) + NADPH -> Acyl carrier protein + CO2 + H2O + Cis-hexadec-9-enoyl-[acyl-carrier protein] (n-C16:1) + NADP+  (cytosol)
   Genes: NC_012778_1_535

10. KAS HP
   2 H+ + Malonyl-[acyl-carrier protein] + Myristoyl-ACP (n-C14:0ACP) + NADPH -> R-3-hydroxypalmitoyl-[acyl-carrier protein] + Acyl carrier protein + CO2 + NADP+  (cytosol)
   Genes: NC_012778_1_535

11. Fatty acid biosynthesis (n-C14:1)
   Dodecanoyl-ACP (n-C12:0ACP) + 2 H+ + Malonyl-[acyl-carrier protein] + NADPH -> Acyl carrier protein + CO2 + H2O + NADP+ + Cis-tetradec-7-enoyl-[acyl-carrier protein] (n-C14:1)  (cytosol)
   Genes: NC_012778_1_535

12. B-ketoacyl synthetase (octadecanoate), EC 2.3.1.41
   Acetyl-CoA + 23 H+ + 8 Malonyl-CoA + 16 NADPH -> 8 CO2 + 9 CoA + 7 H2O + 16 NADP+ + Octadecanoate (n-C18:0)  (cytosol)
   Genes: (NC_012778_1_1617 and NC_012778_1_1618 and NC_012780_1_249) or (NC_012778_1_1616 and NC_012778_1_1617 and NC_012778_1_1618 and NC_012780_1_249)

13. B-ketoacyl synthetase (n-C18:1)
   Acetyl-CoA + 22 H+ + 8 Malonyl-CoA + 15 NADPH -> 8 CO2 + 9 CoA + 7 H2O + 15 NADP+ + Octadecenoate (n-C18:1)  (cytosol)
   Genes: (NC_012778_1_1617 and NC_012778_1_1618 and NC_012780_1_249) or (NC_012778_1_1616 and NC_012778_1_1617 and NC_012778_1_1618 and NC_012780_1_249)

14. B-ketoacyl synthetase (n-C16:1)
   Acetyl-CoA + 19 H+ + 7 Malonyl-CoA + 13 NADPH -> 7 CO2 + 8 CoA + 6 H2O + Hexadecenoate (n-C16:1) + 13 NADP+  (cytosol)
   Genes: (NC_012778_1_1617 and NC_012778_1_1618 and NC_012780_1_249) or (NC_012778_1_1616 and NC_012778_1_1617 and NC_012778_1_1618 and NC_012780_1_249)

Genes: NC_012778_1_535, NC_012778_1_1617, NC_012778_1_1618, NC_012780_1_249, NC_012778_1_1616

Subsystem: Fatty acid synthesis